AGORA2 Bacteroides uniformis CL03T00C23: Miscellaneous
Organism: Bacteroides uniformis CL03T00C23
12 reactions and 27 genes.

reaction | equation | compartment | EC | gene rule | PMID
AAMNAOR: alpha-amino acid:NADP+ oxidoreductase (deaminating) | alpha-Amino acid + H2O + NADP+ ⇌ 2-Oxocarboxylate + NADPH + Ammonium | cytosol | - | QWU49_RS18575 [WP_005826990.1] | -
AAPAT: ADP:alpha-D-aldose-1-phosphate adenylyltransferase | ADP + beta-L-Aldose 1-phosphate ⇌ ADP-aldose + phosphate | cytosol | - | WP_005836054.1 | -
AMDH: Amide hydrolase | Amide + H2O ⇌ R total + Ammonium | cytosol | - | (HMPREF1072_RS08635 or QWU49_RS03010 [WP_005830364.1]) or (WP_005836659.1 or HMPREF1072_RS17010) or HMPREF1072_RS11565 or HMPREF1072_RS19075 | -
CSDPGS: cyclic 2,3-diphosphoglycerate synthase | 2,3-bisphosphonato-D-glycerate(5-) + ATP + H+ ⇌ ADP + Cyclic 2,3-bisphospho-D-glycerate + phosphate | cytosol | - | HMPREF1072_RS04485 or WP_005833434.1 | -
DORNTPOR: 2-Deoxyribonucleoside triphosphate:oxydized-thioredoxin 2-oxidoreductase | 2-Deoxyribonucleoside triphosphate + H2O + Oxidized thioredoxin ⇌ Ribonucleoside triphosphate + Reduced thioredoxin | cytosol | - | QWU49_RS16130 [WP_005827414.1] | -
GLYALDPP: D-Glyceraldehyde 3-phosphate phosphatase | L-arginine + Glyceraldehyde 3-phosphate ⇌ H+ + L-N2-(2-Carboxyethyl)arginine + phosphate | cytosol | - | HMPREF1072_RS03085 or WP_005833020.1 | -
H2CO3D: Carboxylic Acid Dissociation | CO2 + H2O ⇌ H+ + Bicarbonate | cytosol | 4.2.1.1 | HMPREF1072_RS10245 or WP_005834976.1 | -
HMR_9492: Peptidylproline Cis-Trans-Isomerase | Peptidylproline-(Omega=0) ⇌ Peptidylproline-(Omega=180) | cytosol | 5.2.1.8 | WP_005833142.1 or WP_034522839.1 or WP_005836316.1 or QWU49_RS04015 [WP_005830842.1] or WP_005832853.1 or QWU49_RS01740 [WP_005829568.1] or QWU49_RS04020 [WP_005830844.1] | -
HMR_9520: S-Adenosyl-L-Methionine:tRNA Guanine N7-Methyltransferase; | tRNA-Containing-N7-Methylguanine + S-Adenosyl-L-homocysteine + H+ ⇌ tRNA-Guanine + S-Adenosyl-L-methionine | cytosol | 2.1.1.33 | WP_005832520.1 or WP_004319440.1 | -
UACPT: S-Adenosyl-L-methionine:tRNA-uridine 3-(3-amino-3-carboxypropyl)transferase | tRNA-Uridine + S-Adenosyl-L-methionine ⇌ 5-Methylthioadenosine + 5 H+ + tRNA 3-(3-amino-3-carboxypropyl)-uridine | cytosol | - | HMPREF1072_RS03395 | -
MADCAH: Monoamide of a dicarboxylic acid amidohydrolase | H2O + Monoamide of a dicarboxylic acid ⇌ Dicarboxylate + Ammonium | cytosol | - | HMPREF1072_RS11565 | -
PPH: [Acetyl-CoA carboxylase] phosphate phosphohydrolase | [Acetyl-CoA carboxylase] phosphate + H2O ⇌ [Acetyl-CoA carboxylase] + H+ + phosphate | cytosol | - | HMPREF1072_RS11210 or HMPREF1072_RS12275 | -